Arginine and proline metabolism in Homo sapiens
Subsystem of blankName (saracardoso/Metabolic_Models), a genome-scale metabolic model of Homo sapiens. It holds 65 reactions and 53 genes.

1. MAR03809, EC 2.1.3.3
   citrulline + H+ + Pi → carbamoyl-phosphate + ornithine  (mitochondria)
   Genes: OTC
   Evidence: PMID 12788037, 893420 Closed in the default model.

2. MAR03807, EC 2.6.1.13
   AKG + ornithine ⇌ glutamate + L-glutamate 5-semialdehyde  (mitochondria)
   Genes: OAT
   Evidence: PMID 11465067, 3816496, 6819292

3. MAR03806, EC 1.5.1.12
   glutamate + 2 H+ + NADH ⇌ H2O + L-glutamate 5-semialdehyde + NAD+  (mitochondria)
   Genes: ALDH4A1
   Evidence: PMID 1286669, 2211729

4. MAR03895, EC 2.7.2.11
   ATP + glutamate → ADP + glutamyl-5-phosphate  (mitochondria)
   Genes: ALDH18A1
   Evidence: PMID 10736367, 8761662 Closed in the default model.

5. MAR03897, EC 1.2.1.41
   glutamyl-5-phosphate + H+ + NADPH → L-glutamate 5-semialdehyde + NADP+ + Pi  (mitochondria)
   Genes: ALDH18A1
   Evidence: PMID 10736367, 8761662 Closed in the default model.

6. MAR08416
   acetyl-CoA + glutamate → CoA + H+ + N-acetyl-L-glutamate  (mitochondria)
   Genes: NAGS Closed in the default model.

7. MAR03816, EC 3.5.3.1
   arginine + H2O → ornithine + urea  (cytosol)
   Genes: ARG2 or ARG1
   Evidence: PMID 12055339, 3583682, 743206, 9144563

8. MAR04212, EC 4.1.1.17
   H+ + ornithine → CO2 + putrescine  (cytosol)
   Genes: ODC1
   Evidence: PMID 10623504, 15670771, 6853503, 8608396

9. MAR04075, EC 2.5.1.16
   putrescine + S-adenosylmethioninamine → 5-methylthioadenosine + H+ + spermidine  (cytosol)
   Genes: SRM
   Evidence: PMID 2730590, 3109311

10. MAR05384, EC 2.4.2.28
   5-methylthioadenosine + Pi → adenine + methylthioribose-1p  (cytosol)
   Genes: MTAP
   Evidence: PMID 1903946, 415762, 5378381, 7732755

11. MAR04077, EC 2.5.1.16, 2.5.1.22
   S-adenosylmethioninamine + spermidine → 5-methylthioadenosine + H+ + spermine  (cytosol)
   Genes: SMS or SRM
   Evidence: PMID 2730590, 3109311

12. MAR06938, EC 2.3.1.57
   CoA + H+ + N1-acetylspermidine ⇌ acetyl-CoA + spermidine  (cytosol)
   Genes: SAT1 or SAT2
   Evidence: PMID 10978316

13. MAR06940
   CoA + H+ + N8-acetylspermidine ⇌ acetyl-CoA + spermidine  (cytosol)

14. MAR08603, EC 2.3.1.57
   acetyl-CoA + putrescine → CoA + H+ + N-acetylputrescine  (cytosol)
   Genes: SAT1 or SAT2

15. MAR08604, EC 1.4.3.4
   H2O + N-acetylputrescine + O2 → H+ + H2O2 + N4-acetylaminobutanal + NH3  (cytosol)
   Genes: AOC1 or MAOB or AOC3 or AOC2 or MAOA

16. MAR08605, EC 1.2.1.3
   H2O + N4-acetylaminobutanal + NAD+ → 4-acetamidobutanoate + 2 H+ + NADH  (cytosol)
   Genes: ALDH3A2 or ALDH2 or ALDH1B1 or ALDH9A1 or ALDH7A1

17. MAR06965, EC 2.5.1.46
   dehydrospermidine + H+ + NADH ⇌ NAD+ + spermidine  (cytosol)
   Genes: DHPS
   Evidence: PMID 9188485, 9188485, 9188485, 9188485

18. MAR08606, EC 1.4.3.22
   H2O + O2 + putrescine → 4-aminobutanal + H+ + H2O2 + NH3  (cytosol)
   Genes: AOC1 or AOC2 Closed in the default model.

19. MAR08425, EC 3.5.1.14
   H2O + N-acetylornithine ⇌ acetate + ornithine  (cytosol)
   Genes: ABHD14A-ACY1 or ACY1

20. MAR03832, EC 3.5.3.6
   arginine + H2O → citrulline + H+ + NH3  (cytosol) Closed in the default model.

21. MAR03956, EC 4.2.1.1
   CO2 + H2O → H+ + HCO3-  (mitochondria)
   Genes: CA5B or CA5A

22. MAR04073, EC 4.1.1.50
   H+ + SAM → CO2 + S-adenosylmethioninamine  (cytosol)
   Genes: AMD1
   Evidence: PMID 1764068

23. MAR04190, EC 1.14.13.39
   arginine + H+ + NADPH + O2 → H2O + N-(omega)-hydroxyarginine + NADP+  (cytosol)
   Genes: NOS2 or NOS1 or NOS3
   Evidence: PMID 11125020, 7515853 Closed in the default model.

24. MAR03993, EC 1.14.13.39
   2 N-(omega)-hydroxyarginine + NADPH + 2 O2 → 2 citrulline + H+ + 2 H2O + NADP+ + 2 NO  (cytosol)
   Genes: NOS2 or NOS1 or NOS3 Closed in the default model.

25. MAR04191, EC 4.1.1.19
   arginine + H+ → agmatine + CO2  (mitochondria)
   Genes: AZIN2
   Evidence: PMID 10800966, 14738999 Closed in the default model.

26. MAR04424, EC 3.5.3.11
   agmatine + H2O → putrescine + urea  (mitochondria)
   Genes: AGMAT
   Evidence: PMID 11804860, 14648699 Closed in the default model.

27. MAR04422, EC 4.1.1.17
   H+ + ornithine → CO2 + putrescine  (extracellular)
   Genes: ODC1
   Evidence: PMID 10623504, 15670771, 6853503, 8608396

28. MAR04423, EC 1.4.3.10, 1.4.3.6
   H2O + O2 + putrescine → 4-aminobutanal + H+ + H2O2 + NH3  (extracellular)
   Genes: AOC1 or AOC3 or AOC2
   Evidence: PMID 12072962, 15795708, 17006978, 6403048 Closed in the default model.

29. MAR04583, EC 2.1.1.2
   creatine + H+ + SAH ⇌ guanidinoacetate + SAM  (cytosol)
   Genes: GAMT
   Evidence: PMID 11165387, 12969151, 13192118, 15465786, 8547310

30. MAR06932, EC 1.4.3.6, 1.4.3.21, 1.4.3.22
   H2O + O2 + spermine → H+ + H2O2 + NH3 + spermine monoaldehyde  (extracellular)
   Genes: AOC1 or AOC3 or AOC2
   Evidence: PMID 7040832, 10047787 Closed in the default model.

31. MAR06935, EC 1.4.3.6, 1.4.3.21, 1.4.3.22
   H2O + O2 + spermine monoaldehyde → H+ + H2O2 + NH3 + spermine dialdehyde  (extracellular)
   Genes: AOC1 or AOC3 or AOC2
   Evidence: PMID 10047787, 7040832 Closed in the default model.

32. MAR06942, EC 1.4.3.6, 1.4.3.21, 1.4.3.22
   H2O + O2 + spermidine → H+ + H2O2 + NH3 + spermidine monoaldehyde 1  (extracellular)
   Genes: AOC1 or AOC3 or AOC2
   Evidence: PMID 10047787, 7040832 Closed in the default model.

33. MAR06948, EC 1.4.3.6, 1.4.3.21, 1.4.3.22
   H2O + O2 + spermidine monoaldehyde 1 → H+ + H2O2 + NH3 + spermidine dialdehyde  (extracellular)
   Genes: AOC1 or AOC3 or AOC2
   Evidence: PMID 7040832, 10047787 Closed in the default model.

34. MAR06945, EC 1.4.3.6, 1.4.3.21, 1.4.3.22
   H2O + O2 + spermidine → H+ + H2O2 + NH3 + spermidine monoaldehyde 2  (extracellular)
   Genes: AOC1 or AOC3 or AOC2
   Evidence: PMID 7040832, 10047787 Closed in the default model.

35. MAR06951, EC 1.4.3.6, 1.4.3.21, 1.4.3.22
   H2O + O2 + spermidine monoaldehyde 2 → H+ + H2O2 + NH3 + spermidine dialdehyde  (extracellular)
   Genes: AOC1 or AOC3 or AOC2
   Evidence: PMID 10047787, 7040832 Closed in the default model.

36. MAR06966, EC 2.5.1.46
   1,3-diaminopropane + 1-pyrroline ⇌ dehydrospermidine  (cytosol)
   Genes: DHPS
   Evidence: PMID 9188485, 9188485, 9188485, 9188485

37. MAR08426, EC 3.5.3.1
   arginine + H2O → ornithine + urea  (mitochondria)
   Genes: ARG2 or ARG1 Closed in the default model.

38. MAR08427, EC 2.7.3.2
   ADP + creatine-phosphate + H+ → ATP + creatine  (mitochondria)
   Genes: CKM or CKMT2 or CKB or CKMT1A or CKMT1B Closed in the default model.

39. MAR08431
   creatine-phosphate → creatinine + Pi  (cytosol)

40. MAR08432, EC 1.5.8.3
   FAD + sarcosine + THF → 5,10-methylene-THF + FADH2 + glycine  (mitochondria)
   Genes: SARDH

41. 2, 3-Diketo-5-Methylthio-1-Phosphopentane Degradation Reaction
   2,3-diketo-5-methylthiopentyl-1-phosphate + H2O + O2 → 4-methylthio-2-oxobutanoic acid + formate + 2 H+ + Pi  (cytosol)
   Evidence: PMID 2543672 Closed in the default model.

42. MAR08607
   4-methylthio-2-oxobutanoic acid + glutamine + 2 H+ → glutamate + methionine  (cytosol)

43. L-Arginine, NADPH:Oxygen Oxidoreductase (Nitric-Oxide-Forming), EC 1.14.13.39
   arginine + 2 NADPH + 2 O2 → citrulline + 2 H2O + 2 NADP+ + NO  (cytosol)
   Genes: NOS2 or NOS1 or NOS3
   Evidence: PMID 11125020, 7515853

44. MAR03819, EC 1.5.1.12
   1-pyrroline-5-carboxylate + H+ + H2O → L-glutamate 5-semialdehyde  (cytosol)
   Genes: ALDH4A1 Closed in the default model.

45. MAR03820, EC 1.5.1.12
   1-pyrroline-5-carboxylate + H+ + H2O → L-glutamate 5-semialdehyde  (mitochondria)
   Genes: ALDH4A1
   Evidence: PMID 1286669, 2211729, 8621661 Closed in the default model.

46. MAR03833, EC 1.5.1.2
   1-pyrroline-5-carboxylate + 2 H+ + NADPH → NADP+ + proline  (cytosol)
   Genes: PYCR3 or PYCR2 or PYCR1 or LEFTY1
   Evidence: PMID 12514185, 2722838, 3768405, 6250440 Closed in the default model.

47. MAR04776, EC 1.14.11.2
   AKG + O2 + proline → CO2 + succinate + trans-4-hydroxy-L-proline  (cytosol)
   Genes: P4HA2 or P4HA1 or P4HA3

48. MAR04778, EC 1.5.1.2
   NAD+ + trans-4-hydroxy-L-proline → 2 H+ + L-1-pyrroline-3-hydroxy-5-carboxylate + NADH  (cytosol)
   Genes: PYCR3 or PYCR2 or PYCR1 or LEFTY1
   Evidence: PMID 12514185, 3768405, 6250440, 675382 Closed in the default model.

49. MAR04780, EC 1.5.1.2
   NADP+ + trans-4-hydroxy-L-proline → 2 H+ + L-1-pyrroline-3-hydroxy-5-carboxylate + NADPH  (cytosol)
   Genes: PYCR3 or PYCR2 or PYCR1 or LEFTY1
   Evidence: PMID 12514185, 3768405, 6250440, 675382 Closed in the default model.

50. MAR08610, EC 1.5.99.8
   FAD + proline → 1-pyrroline-5-carboxylate + FADH2 + H+  (cytosol)
   Genes: PRODH2 Closed in the default model.

51. MAR03835, EC 1.5.1.2
   1-pyrroline-5-carboxylate + 2 H+ + NADH → NAD+ + proline  (cytosol)
   Genes: PYCR3 or PYCR2 or PYCR1 or LEFTY1
   Evidence: PMID 12376638, 12514185, 16730026, 3768405, 6250440, 9003320 Closed in the default model.

52. MAR03837, EC 1.5.1.2
   1-pyrroline-5-carboxylate + 2 H+ + NADH → NAD+ + proline  (mitochondria)
   Genes: PYCR3 or PYCR2 or PYCR1 or LEFTY1 Closed in the default model.

53. MAR04777, EC 1.14.11.2
   AKG + O2 + proline → CO2 + succinate + trans-4-hydroxy-L-proline  (mitochondria)
   Genes: P4HA2 or P4HA1 or P4HA3 Closed in the default model.

54. MAR04779, EC 1.5.1.2
   NAD+ + trans-4-hydroxy-L-proline → 2 H+ + L-1-pyrroline-3-hydroxy-5-carboxylate + NADH  (mitochondria)
   Genes: PYCR3 or PYCR2 or PYCR1 or LEFTY1
   Evidence: PMID 12514185, 3768405, 6250440, 675382 Closed in the default model.

55. MAR04784, EC 1.5.1.12
   2 H2O + L-1-pyrroline-3-hydroxy-5-carboxylate + NAD+ → H+ + L-erythro-4-hydroxyglutamate + NADH  (mitochondria)
   Genes: ALDH4A1
   Evidence: PMID 1286669, 15535970, 2211729 Closed in the default model.

56. MAR04786, EC 2.6.1.1, 2.6.1.23
   AKG + L-erythro-4-hydroxyglutamate → 4-hydroxy-2-oxoglutarate + glutamate  (mitochondria)
   Genes: GOT1 or GOT2 Closed in the default model.

57. MAR04787, EC 4.1.3.16
   4-hydroxy-2-oxoglutarate → glyoxalate + pyruvate  (mitochondria)
   Genes: HOGA1 Closed in the default model.

58. MAR08097, EC 1.5.1.12
   2 H+ + L-erythro-4-hydroxyglutamate + NADH → H2O + L-4-hydroxyglutamate semialdehyde + NAD+  (mitochondria)
   Genes: ALDH4A1 Closed in the default model.

59. MAR08098, EC 2.6.1.21
   L-erythro-4-hydroxyglutamate + OAA → 4-hydroxy-2-oxoglutarate + aspartate  (mitochondria)
   Genes: GOT2 Closed in the default model.

60. MAR04785, EC 1.5.1.12
   2 H2O + L-1-pyrroline-3-hydroxy-5-carboxylate + NADP+ → H+ + L-erythro-4-hydroxyglutamate + NADPH  (mitochondria)
   Genes: ALDH4A1
   Evidence: PMID 1286669, 2211729 Closed in the default model.

61. MAR08096, EC 1.5.1.12
   H+ + H2O + L-1-pyrroline-3-hydroxy-5-carboxylate → L-4-hydroxyglutamate semialdehyde  (mitochondria)
   Genes: ALDH4A1 Closed in the default model.

62. MAR04781, EC 1.5.1.2
   NADP+ + trans-4-hydroxy-L-proline → 2 H+ + L-1-pyrroline-3-hydroxy-5-carboxylate + NADPH  (mitochondria)
   Genes: PYCR3 or PYCR2 or PYCR1 or LEFTY1
   Evidence: PMID 12514185, 3768405, 6250440, 675382 Closed in the default model.

63. MAR08611, EC 1.5.99.8
   FAD + proline → 1-pyrroline-5-carboxylate + FADH2 + H+  (mitochondria)
   Genes: PRODH or PRODH2 Closed in the default model.

64. MAR03838, EC 1.5.99.8
   1-pyrroline-5-carboxylate + H+ + ubiquinol → proline + ubiquinone  (mitochondria)
   Genes: PRODH or PRODH2
   Evidence: PMID 18506409 Closed in the default model.

65. MAR08609, EC 1.5.1.2
   1-pyrroline-5-carboxylate + 2 H+ + NADPH → NADP+ + proline  (mitochondria)
   Genes: PYCR3 or PYCR2 or PYCR1 or LEFTY1 Closed in the default model.